Starch and sucrose metabolism in Bifidobacterium breve MCC 1128
Subsystem of AGORA2 Bifidobacterium breve MCC 1128, a genome-scale metabolic model of Bifidobacterium breve MCC 1128, version 2.01. It holds 25 reactions and 13 genes.

1. Alpha-Amylase, Extracellular (Strch1 -> Strch2) (AMY1e)
   8 H2O + starch, structure 1 (1,6-{7[1,4-Glc], 4[1,4-Glc]}) -> 8 D-glucose + starch, structure 2 (1,6-{2[1,4-Glc], [1,4-Glc]})  (extracellular space)

2. Oligo-1, 6-Glucosidase (Strch2 ->Strch3), Extracellular (O16G2e)
   H2O + starch, structure 2 (1,6-{2[1,4-Glc], [1,4-Glc]}) -> D-glucose + Maltose  (extracellular space)

3. Amylopectin hydrolysis (AMYLOPECTe)
   Amylopectin, 900 repeat units + 299 H2O -> 300 maltotriose  (extracellular space)

4. amylose hydrolysis by alpha-1,4-amylase (AMYLe), EC 3.2.1.1
   amylose (n=300 repeat units, alpha-1,4-glc) + 199 H2O -> 100 D-glucose + 100 Maltose  (extracellular space)

5. 1,4-beta-D-Glucan glucohydrolase (BGLA), EC 3.2.1.21
   cellobiose + H2O -> 2 D-glucose  (cytosol)
   Genes: BBM1128_RS00430 or BBM1128_RS00410

6. beta-glucosidase (methyl-alpha-D-glucoside) (MADGBG), EC 3.2.1.21
   H2O + alpha-Methyl-D-glucoside <-> D-glucose + methanol  (cytosol)
   Genes: BBM1128_RS00410 or BBM1128_RS00430

7. beta-glucosidase (MBDGBG), EC 3.2.1.21
   H2O + beta-Methylglucoside <-> D-glucose + methanol  (cytosol)
   Genes: BBM1128_RS00410 or BBM1128_RS00430

8. Maltose phosphorylase (MLTP4), EC 2.4.1.8
   Maltose + phosphate <-> beta D-Glucose 1-phosphate + D-glucose  (cytosol)
   Genes: BBM1128_RS04695 and BBM1128_RS04695

9. alpha,alpha-Trehalose:orthophosphate beta-D-glucosyltransferase (TREGLUDR2), EC 2.4.1.64
   phosphate + Trehalose <-> beta D-Glucose 1-phosphate + D-glucose  (cytosol)
   Genes: BBM1128_RS04695 and BBM1128_RS04695

10. Maltodextrin glucosidase (dextrin) (DEXTRINASE), EC 3.2.1.20
   Dextrin + 5 H2O -> 6 D-glucose  (cytosol)
   Genes: BBM1128_RS00180 or BBM1128_RS10480

11. beta-fructofuranosidase (FFSD), EC 3.2.1.26
   H2O + Sucrose 6-phosphate -> D-Fructose + D-Glucose 6-phosphate  (cytosol)
   Genes: BBM1128_RS00710 or BBM1128_RS00645

12. glycogen phosphorylase (GLCP)
   Glycogen + phosphate -> D-Glucose 1-phosphate  (cytosol)
   Genes: BBM1128_RS09530

13. Isomaltose 6-alpha-D-glucanohydrolase (ISOMALT), EC 3.2.1.10
   H2O + Isomaltose, Brachiose -> 2 D-glucose  (cytosol)
   Genes: BBM1128_RS00180 or BBM1128_RS10480

14. maltose-6-phosphate hydrolase (MALT6PH), EC 3.2.1.122
   H2O + Maltose 6-phosphate -> D-Glucose 6-phosphate + D-glucose  (cytosol)

15. maltose trehalose isomerase (MTI), EC 5.4.99.16
   Trehalose <-> Maltose  (cytosol)
   Genes: BBM1128_RS09235

16. Amylomaltase (maltotriose) (AMALT1), EC 2.4.1.25
   Maltose + maltotriose -> D-glucose + Maltotetraose  (cytosol)
   Genes: BBM1128_RS04440 or BBM1128_RS09240

17. Amylomaltase (maltotetraose) (AMALT2), EC 2.4.1.25
   Maltose + Maltotetraose -> D-glucose + maltopentaose  (cytosol)
   Genes: BBM1128_RS04440 or BBM1128_RS09240

18. Amylomaltase (maltopentaose) (AMALT3), EC 2.4.1.25
   Maltose + maltopentaose -> D-glucose + Maltohexaose  (cytosol)
   Genes: BBM1128_RS09240 or BBM1128_RS04440

19. Amylomaltase (maltohexaose) (AMALT4), EC 2.4.1.25
   Maltose + Maltohexaose -> D-glucose + maltoheptaose  (cytosol)
   Genes: BBM1128_RS04440 or BBM1128_RS09240

20. Maltodextrin glucosidase (maltoheptaose) (MLTG5), EC 3.2.1.1
   H2O + maltoheptaose -> D-glucose + Maltohexaose  (cytosol)
   Genes: BBM1128_RS00180 or BBM1128_RS10480

21. Maltodextrin glucosidase (maltohexaose) (MLTG4), EC 3.2.1.1
   H2O + Maltohexaose -> D-glucose + maltopentaose  (cytosol)
   Genes: BBM1128_RS10480 or BBM1128_RS00180

22. Maltodextrin glucosidase (maltopentaose) (MLTG3), EC 3.2.1.1
   H2O + maltopentaose -> D-glucose + Maltotetraose  (cytosol)
   Genes: BBM1128_RS10480 or BBM1128_RS00180

23. Maltodextrin glucosidase (maltotetraose) (MLTG2), EC 3.2.1.1
   H2O + Maltotetraose -> D-glucose + maltotriose  (cytosol)
   Genes: BBM1128_RS00180 or BBM1128_RS10480

24. Maltodextrin Glucosidase (Maltotriose) (MLTG1), EC 3.2.1.20
   H2O + maltotriose -> D-glucose + Maltose  (cytosol)
   Genes: BBM1128_RS00180 or BBM1128_RS10480

25. Alpha-Glucosidase (MALT), EC 3.2.1.20
   H2O + Maltose -> 2 D-glucose  (cytosol)
   Genes: (BBM1128_RS00180 or BBM1128_RS10480) or BBM1128_RS09270 or BBM1128_RS00655

Genes: BBM1128_RS04440, BBM1128_RS09240, BBM1128_RS00430, BBM1128_RS00410, BBM1128_RS00180, BBM1128_RS10480, BBM1128_RS00710, BBM1128_RS00645, BBM1128_RS09530, BBM1128_RS09270, BBM1128_RS00655, BBM1128_RS04695, BBM1128_RS09235